Reactions with no subsystem in an organism or community that the file does not name (part 22 of 226)
Subsystem of Universal-model-MNXref-all (YunliEricHsieh/IMIC), a genome-scale metabolic model of an organism or community that the file does not name. It holds 64337 reactions.

5467. MNXR100405_c
   Alpha hs 18 2 + CoA <-> sn-glycerol 3-phosphate + (9Z,12Z)-octadecadienoyl-CoA  (cytosol)

5468. MNXR100406_c
   (9Z)-octadecenoyl-CoA + sn-glycerol 3-phosphate <-> Lysophosphatidic acid (homo sapiens, C18:1) + CoA  (cytosol)

5469. MNXR95595_c
   Phosphatidic acid (homo sapiens, C18:1, C18:2) + CoA <-> Lysophosphatidic acid (homo sapiens, C18:1) + (9Z,12Z)-octadecadienoyl-CoA  (cytosol)

5470. MNXR100407_c
   Lysophosphatidic acid (homo sapiens, C18:2) + CoA <-> sn-glycerol 3-phosphate + (9Z,12Z)-octadecadienoyl-CoA  (cytosol)

5471. MNXR100408_c
   (5Z,8Z,11Z,14Z)-eicosatetraenoyl-CoA + sn-glycerol 3-phosphate <-> Alpha hs 20 4 + CoA  (cytosol)

5472. MNXR95601_c
   (5Z,8Z,11Z,14Z)-eicosatetraenoyl-CoA + Alpha hs 20 4 <-> Pa hs 20 4 20 4 + CoA  (cytosol)

5473. MNXR103090_c
   Dag hs 20 4 20 4 + phosphate <-> Pa hs 20 4 20 4 + H2O  (cytosol)

5474. MNXR96580_c
   CTP + Pa hs 20 4 20 4 <-> diphosphate + Cdpdag hs 20 4 20 4  (cytosol)

5475. MNXR96544_c
   CMP + Pail hs 20 4 20 4 <-> myo-inositol + Cdpdag hs 20 4 20 4  (cytosol)

5476. MNXR145275_c
   UDP + alpha-D-galactosyl-(1->3)-1D-myo-inositol <-> myo-inositol + UDP-D-galactose  (cytosol)

5477. MNXR147178_c
   (S)-S-adenosyl-L-methionine + myo-inositol <-> H(+) + S-adenosyl-L-homocysteine + 1D-1-O-methyl-myo-inositol  (cytosol)

5478. MNXR134575_c
   (S)-S-adenosyl-L-methionine + dTDP-4-dehydro-2,6-dideoxy-beta-L-glucose <-> S-adenosyl-L-homocysteine + dTDP-4-oxo-3-methyl-2,6-dideoxy-beta-L-glucose  (cytosol)

5479. MNXR134642_c
   H(+) + dTDP-L-oleandrose + S-adenosyl-L-homocysteine <-> (S)-S-adenosyl-L-methionine + dTDP-L-olivose  (cytosol)

5480. MNXR129274_c
   (S)-S-adenosyl-L-methionine + prephenate <-> carboxy-S-adenosyl-L-methionine + 3-phenylpyruvate + H2O  (cytosol)

5481. MNXR169937_c
   5-hydroxyuridine(34) in tRNA + carboxy-S-adenosyl-L-methionine <-> 5-carboxymethoxyuridine(34) in tRNA + S-adenosyl-L-homocysteine  (cytosol)

5482. MNXR170205_c
   5-carboxymethoxyuridine(34) in tRNA + (S)-S-adenosyl-L-methionine <-> 5-methoxycarbonylmethoxyuridine(34) in tRNA + S-adenosyl-L-homocysteine  (cytosol)

5483. MNXR134643_c
   (S)-S-adenosyl-L-methionine + dTDP-4-oxo-2,6-dideoxy-L-mannose <-> H(+) + S-adenosyl-L-homocysteine + dTDP-4-dehydro-3-methyl-2,6-dideoxy-beta-L-glucose  (cytosol)

5484. MNXR134667_c
   (S)-S-adenosyl-L-methionine + 3,4-dihydroxyphenylacetate <-> S-adenosyl-L-homocysteine + 3-Methoxy-4-hydroxyphenylacetate  (cytosol)

5485. MNXR134741_c
   (S)-S-adenosyl-L-methionine + dTDP-beta-L-rhamnose <-> H(+) + S-adenosyl-L-homocysteine + dTDP-4-O-demethyl-beta-L-noviose  (cytosol)

5486. MNXR134747_c
   luteolin + (S)-S-adenosyl-L-methionine <-> H(+) + S-adenosyl-L-homocysteine + kaempferide  (cytosol)

5487. MNXR134830_c
   (S)-S-adenosyl-L-methionine + NADPH + 2dmmq7 <-> S-adenosyl-L-homocysteine + NADP(+) + menaquinone-2  (cytosol)

5488. MNXR135063_c
   (S)-S-adenosyl-L-methionine + tRNA <-> S-adenosyl-L-homocysteine + tRNA containing thymine  (cytosol)

5489. MNXR135064_c
   (S)-S-adenosyl-L-methionine + tRNA <-> S-adenosyl-L-homocysteine + tRNA containing 5-methylcytosine  (cytosol)

5490. MNXR135065_c
   (S)-S-adenosyl-L-methionine + tRNA <-> S-adenosyl-L-homocysteine + tRNA containing N1-methyladenine  (cytosol)

5491. MNXR135066_c
   (S)-S-adenosyl-L-methionine + tRNA <-> S-adenosyl-L-homocysteine + tRNA containing N2-methylguanine  (cytosol)

5492. MNXR135067_c
   (S)-S-adenosyl-L-methionine + tRNA <-> S-adenosyl-L-homocysteine + tRNA containing N6-methyladenine  (cytosol)

5493. MNXR135068_c
   (S)-S-adenosyl-L-methionine + tRNA <-> S-adenosyl-L-homocysteine + tRNA containing N7-methylguanine  (cytosol)

5494. MNXR135069_c
   (S)-S-adenosyl-L-methionine + tRNA <-> S-adenosyl-L-homocysteine + tRNA containing 5-methylaminomethyl-2-thiouridylate  (cytosol)

5495. MNXR135093_c
   (S)-S-adenosyl-L-methionine + a thiol <-> S-adenosyl-L-homocysteine + hydrogen sulfide  (cytosol)

5496. MNXR135116_c
   (S)-S-adenosyl-L-methionine + rRNA <-> S-adenosyl-L-homocysteine + rRNA containing a single residue of 2'-O-methyladenosine  (cytosol)

5497. MNXR135198_c
   (S)-S-adenosyl-L-methionine + tRNA <-> S-adenosyl-L-homocysteine + tRNA containing 2'-O-methylguanosine  (cytosol)

5498. MNXR135278_c
   (S)-S-adenosyl-L-methionine + m7G(5')pppR-mRNA <-> m7G(5')pppRm-RNA (mRNA containing a 2'-O-methylpurine cap) + S-adenosyl-L-homocysteine  (cytosol)

5499. MNXR135318_c
   (S)-S-adenosyl-L-methionine + Glucuronoxylan <-> S-adenosyl-L-homocysteine + 4-O-methylglucuronoxylan  (cytosol)

5500. MNXR135381_c
   (S)-S-adenosyl-L-methionine + 2dmmq7 <-> S-adenosyl-L-homocysteine + menaquinone-2  (cytosol)

5501. MNXR135399_c
   (S)-S-adenosyl-L-methionine + NADPH + [Methionine synthase]-cob(I)alamin <-> S-adenosyl-L-homocysteine + NADP(+) + [Methionine synthase]-methylcob(I)alamin  (cytosol)

5502. MNXR135523_c
   (S)-S-adenosyl-L-methionine + Pyrrole-2-carboxyl-[pcp] <-> S-adenosyl-L-homocysteine + 5-Methyl-pyrrole-2-carboxyl-[pcp]  (cytosol)

5503. MNXR135525_c
   (S)-S-adenosyl-L-methionine + beta-Keto-L-tyrosyl-[pcp] <-> S-adenosyl-L-homocysteine + 3-Methyl-beta-keto-L-tyrosyl-[pcp]  (cytosol)

5504. MNXR135538_c
   18 H(+) + (S)-S-adenosyl-L-methionine + acetyl-CoA + 8 malonyl-CoA + 11 NADPH <-> S-adenosyl-L-homocysteine + 8 CO2 + dihydromonacolin L + 11 NADP(+) + 9 CoA + 6 H2O  (cytosol)

5505. MNXR135741_c
   2 (S)-S-adenosyl-L-methionine + phosphatidylethanolamine dihexadec-9enoyl <-> 2 S-adenosyl-L-homocysteine + cyclopropane phosphatidylethanolamine dihexadec-9,10-cyclo-anoyl  (cytosol)

5506. MNXR135742_c
   2 (S)-S-adenosyl-L-methionine + phosphatidylethanolamine dioctadec-11-enoyl <-> 2 S-adenosyl-L-homocysteine + cyclopropane phosphatidylethanolamine dioctadec-11,12-cyclo-anoyl  (cytosol)

5507. MNXR135743_c
   2 (S)-S-adenosyl-L-methionine + Phosphatidylglycerol dioctadec-11-enoyl <-> 2 S-adenosyl-L-homocysteine + cyclopropane phosphatidylglycerol dioctadec-11,12-cyclo-anoyl  (cytosol)

5508. MNXR136081_c
   2 (S)-S-adenosyl-L-methionine + uroporphyrinogen III <-> 2 S-adenosyl-L-homocysteine + sirohydrochlorin  (cytosol)

5509. MNXR136415_c
   (S)-S-adenosyl-L-methionine + Oleoyl-[acyl-carrier protein] <-> S-adenosyl-L-homocysteine + 19 carbon cyclopropane-ACP  (cytosol)

5510. MNXR136585_c
   (S)-S-adenosyl-L-methionine + 2dmmq7 <-> S-adenosyl-L-homocysteine + Menaquinol  (cytosol)

5511. MNXR136691_c
   (S)-S-adenosyl-L-methionine + tRNA uridine <-> S-adenosyl-L-homocysteine + tRNA containing thymine  (cytosol)

5512. MNXR136766_c
   (S)-S-adenosyl-L-methionine + tetrahydropteroyltri-L-glutamate <-> H(+) + S-adenosyl-L-homocysteine + 5-methyltetrahydropteroyltri-L-glutamate  (cytosol)

5513. MNXR137146_c
   (S)-S-adenosyl-L-methionine + L-glutamine <-> H(+) + S-adenosyl-L-homocysteine + N(5)-methyl-L-glutamine  (cytosol)

5514. MNXR137176_c
   (S)-S-adenosyl-L-methionine + 2-nonaprenyl-6-methoxy-1,4-benzoquinone <-> H(+) + S-adenosyl-L-homocysteine + 2-nonaprenyl-3-methyl-6-methoxy-1,4-benzoquinone  (cytosol)

5515. MNXR137296_c
   (S)-S-adenosyl-L-methionine + uroporphyrinogen III <-> S-adenosyl-L-homocysteine + sirohydrochlorin  (cytosol)

5516. MNXR137485_c
   alpha-meroacyl-1-ACP-2-cyclopropane-rings + 2 S-adenosyl-L-homocysteine <-> 2 (S)-S-adenosyl-L-methionine + cis-21-cis-37--C52oyl-ACP  (cytosol)

5517. MNXR129736_c
   (S)-S-adenosyl-L-methionine + 7-(Aminomethyl)-7-deazaguanine-tRNA <-> Epoxyqueuosine-tRNA + adenine + L-methionine  (cytosol)

5518. MNXR119165_c
   2 hydroxyl + adenine <-> isoguanine + H2O  (cytosol)

5519. MNXR123329_c
   xanthine + NH4(+) <-> H(+) + isoguanine + H2O  (cytosol)

5520. MNXR131655_c
   S-methyl-5-thio-alpha-D-ribose 1-phosphate + isoguanine <-> 5'-Deoxy-5'-(methylthio)-2-hydroxyadenosine + phosphate  (cytosol)

5521. MNXR187601_c
   2 Hydrogen oxide + adenine <-> isoguanine + H2O  (cytosol)

5522. MNXR119529_c
   a 28S rRNA containing an apurinic site + adenine <-> adenine4324 in 28S rRNA + H2O  (cytosol)

5523. MNXR121294_c
   2-N-acetamidomethylphosphonate + ATP <-> alpha-D-ribose 1-(acetamidomethylphosphonate) 5-triphosphate + adenine  (cytosol)

5524. MNXR121295_c
   H(+) + diphosphate + alpha-D-ribose-1-(2-N-acetamidomethylphosphonate) 5-phosphate <-> alpha-D-ribose 1-(acetamidomethylphosphonate) 5-triphosphate + H2O  (cytosol)

5525. MNXR121297_c
   H(+) + alpha-D-ribose-1-[N-(phosphonomethyl)glycine] 5-triphosphate + adenine <-> ATP + glyphosate  (cytosol)

5526. MNXR114780_c
   2 H(+) + 2 aminomethylphosphonate + 2 glyoxylate <-> 2 glyphosate + O2  (cytosol)

5527. MNXR121292_c
   H(+) + aminomethylphosphonate + glyoxylate + H2O2 <-> glyphosate + O2 + H2O  (cytosol)

5528. MNXR121734_c
   FADH2 + 3-methyl-2-butenal + adenine <-> H(+) + FAD + N(6)-dimethylallyladenine + H2O  (cytosol)

5529. MNXR121721_c
   a reduced unknown two electron carrier + trans-zeatin <-> N(6)-dimethylallyladenine + Acceptor + H2O  (cytosol)

5530. MNXR132854_c
   Reduced acceptor + 3-methyl-2-butenal + adenine <-> N(6)-dimethylallyladenine + ubiquinone-0 + H2O  (cytosol)

5531. MNXR132855_c
   Reduced acceptor + 3-methyl-2-butenal + adenine <-> ubiquinone-1 + N(6)-dimethylallyladenine + H2O  (cytosol)

5532. MNXR132856_c
   Reduced acceptor + 3-methyl-2-butenal + adenine <-> 2,6-dichloroindophenol + N(6)-dimethylallyladenine + H2O  (cytosol)

5533. MNXR129944_c
   2-Dehydro-D-glucose + Reduced 2,6-Dichlorophenolindophenol <-> D-glucose + 2,6-dichloroindophenol  (cytosol)

5534. MNXR106369_c
   2 1-O-(trans-sinapoyl)-beta-D-glucose <-> D-glucose + 1,2-di-O-sinapoyl beta-D-glucose  (cytosol)

5535. MNXR106566_c
   H(+) + D-glucose + sulfate <-> D-glucose 6-sulfate + H2O  (cytosol)

5536. MNXR134273_c
   H(+) + beta-D-glucose + sulfate <-> D-glucose 6-sulfate + H2O  (cytosol)

5537. MNXR171756_c
   H(+) + NADPH + 6-sulfo-D-glucono-1,5-lactone <-> NADP(+) + D-glucose 6-sulfate  (cytosol)

5538. MNXR103849_c
   (9Z)-octadecenoyl-CoA + NADP(+) <-> H(+) + Trans,cis-2,9-octadecadienoyl-CoA + NADPH  (cytosol)

5539. MNXR103848_c
   3(S)-hydroxy-cis-9-octadecenoyl-CoA <-> Trans,cis-2,9-octadecadienoyl-CoA + H2O  (cytosol)

5540. MNXR103851_c
   H(+) + (25R)-5beta-cholestane-3alpha,7alpha,12alpha,26-tetrol + O2 + NADPH <-> 5beta-cholestane-3alpha,7alpha,12alpha,27,27-pentaol + NADP(+) + H2O  (cytosol)

5541. MNXR103852_c
   5beta-cholestane-3alpha,7alpha,12alpha,27,27-pentaol <-> 3alpha,7alpha,12alpha-trihydroxy-5beta-cholestan-27-al + H2O  (cytosol)

5542. MNXR103703_c
   H(+) + NADH + 3alpha,7alpha,12alpha-trihydroxy-5beta-cholestan-27-al <-> (25R)-5beta-cholestane-3alpha,7alpha,12alpha,26-tetrol + NAD(+)  (cytosol)

5543. MNXR145851_c
   (25R)-5beta-cholestane-3alpha,7alpha,12alpha,26-tetrol + NADP(+) + H2O <-> H(+) + 5beta-cholestane-3alpha,7alpha,12alpha-triol + O2 + NADPH  (cytosol)

5544. MNXR114441_c
   6 an oxidized adrenodoxin + (25R)-3alpha,7alpha,12alpha-trihydroxy-5beta-cholestan-26-oate + 4 H2O <-> 5beta-cholestane-3alpha,7alpha,12alpha-triol + 3 O2 + 6 a reduced adrenodoxin  (cytosol)

5545. MNXR122994_c
   NAD(P)+ + 5beta-cholestane-3alpha,7alpha,12alpha-triol <-> NAD(P)H + 7alpha,12alpha-dihydroxy-5beta-cholestan-3-one  (cytosol)

5546. MNXR116192_c
   nitrite + NAD(P)+ + 1-mononitroglycerol <-> NAD(P)H + 1,3-dinitroglycerol  (cytosol)

5547. MNXR116194_c
   nitrite + NAD(P)+ + 1-mononitroglycerol <-> NAD(P)H + 1,2-dinitroglycerol  (cytosol)

5548. MNXR116219_c
   2 NAD(P)+ + 4-hydroxylaminobenzoate + H2O <-> 2 NAD(P)H + 4-nitrobenzoate  (cytosol)

5549. MNXR116231_c
   N-methyl-L-proline + NAD(P)+ + formaldehyde + H2O <-> NAD(P)H + L-proline betaine + O2  (cytosol)

5550. MNXR116265_c
   NAD(P)+ + 2 a reduced rubredoxin <-> NAD(P)H + 2 an oxidized rubredoxin  (cytosol)

5551. MNXR116280_c
   5,6,7,8-tetrahydromethanopterin + NAD(P)+ <-> NAD(P)H + 7,8-dihydromethanopterin  (cytosol)

5552. MNXR116428_c
   NAD(P)+ + myxol + H2O <-> NAD(P)H + plectaniaxanthin + O2  (cytosol)

5553. MNXR116468_c
   2 NAD(P)+ + a (2R,3R)-flavan-3-ol <-> 2 NAD(P)H + an anthocyanidin with a 3-hydroxy group  (cytosol)

5554. MNXR116499_c
   NAD(P)+ + H2O2 <-> NAD(P)H + O2  (cytosol)

5555. MNXR116527_c
   (S)-malate + NAD(P)+ <-> NAD(P)H + oxaloacetate  (cytosol)

5556. MNXR116531_c
   NAD(P)+ + 3-oxopropane-1-sulfonate + H2O <-> 3-sulfopropanoic acid + NAD(P)H  (cytosol)

5557. MNXR182130_c
   3-sulfopropanoic acid + NADPH <-> NADP(+) + 3-oxopropane-1-sulfonate + H2O  (cytosol)

5558. MNXR103868_c
   H(+) + 5-oxo-6-trans-leukotriene B4 + NADPH <-> NADP(+) + 6-trans-leukotriene B4  (cytosol)

5559. MNXR103869_c
   H(+) + 5-oxo-6E-12-epi-leukotriene B4 + NADPH <-> (5S,12S)-dihydroxy-(6E,10E,12E,14Z)-eicosatetraenoate + NADP(+)  (cytosol)

5560. MNXR169639_c
   H(+) + 12-oxo-(5S)-hydroxy-(6E,8E,10E,14Z)-eicosatetraenoate + NADPH <-> (5S,12S)-dihydroxy-(6E,10E,12E,14Z)-eicosatetraenoate + NADP(+)  (cytosol)

5561. MNXR103870_c
   6,7-dihydro-5-oxo-12-epi-LTB4 + NADP(+) <-> 2 H(+) + 5-oxo-6E-12-epi-leukotriene B4 + NADPH  (cytosol)

5562. MNXR103871_c
   H(+) + 6,7-dihydro-5-oxo-leukotriene B4 + NADPH <-> 6,7-dihydro-leukotriene B4 + NADP(+)  (cytosol)

5563. MNXR103886_c
   2 H(+) + 13'-hydroxy-alpha-tocotrienol + 2 O2 + 2 NADPH <-> 13'-carboxy-alpha-tocotrienol + 2 NADP(+) + 3 H2O  (cytosol)

5564. MNXR103897_c
   2 H(+) + 12-oxo-leukotriene B4 + NADPH <-> 10,11-dihydro-12-oxo-LTB4 + NADP(+)  (cytosol)

5565. MNXR103898_c
   2 H(+) + NADH + 12-oxo-leukotriene B4 <-> 10,11-dihydro-12-oxo-LTB4 + NAD(+)  (cytosol)

5566. MNXR103900_c
   10,11-dihydro-12-oxo-LTB4 + NADPH <-> NADP(+) + 10,11-dihydro-leukotriene B4  (cytosol)

5567. MNXR103901_c
   H(+) + 10,11-dihydro-12-oxo-LTB4 + NADPH <-> 6,7-dihydro-12-epi-LTB4 + NADP(+)  (cytosol)

5568. MNXR103899_c
   H(+) + 10,11-dihydro-leukotriene B4 <-> 6,7-dihydro-12-epi-LTB4  (cytosol)

5569. MNXR103902_c
   20-OH-10,11-dihydro-leukotriene B4 + NADP(+) + H2O <-> 6,7-dihydro-12-epi-LTB4 + O2 + NADPH  (cytosol)

5570. MNXR103911_c
   H(+) + diphosphate + 10,11-dihydro-LTB4-CoA + AMP <-> ATP + 6,7-dihydro-12-epi-LTB4 + CoA  (cytosol)

5571. MNXR103906_c
   2 H(+) + 13'-hydroxy-gama-tocotrienol + 2 O2 + 2 NADPH <-> 13'-carboxy-gamma-tocotrienol + 2 NADP(+) + 3 H2O  (cytosol)

5572. MNXR103914_c
   H(+) + alpha-tocotrienol + O2 + NADPH <-> 13'-hydroxy-alpha-tocotrienol + NADP(+) + H2O  (cytosol)

5573. MNXR103916_c
   leukotriene B4 + NADP(+) <-> H(+) + 5-oxo-12(S)-hydroxy-eicosa-6E,8Z,10E,14Z-tetraenoate + NADPH  (cytosol)

5574. MNXR103915_c
   5-oxo-12(S)-hydroxy-eicosa-6E,8Z,10E,14Z-tetraenoate <-> 5-oxo-6-trans-leukotriene B4  (cytosol)

5575. MNXR158398_c
   2 5-oxo-6-trans-leukotriene B4 <-> O2 + 2 5-oxo-(6E,8Z,11Z,14Z)-eicosatetraenoate  (cytosol)

5576. MNXR103949_c
   2 5-oxo-12(S)-hydroxy-eicosa-6E,8Z,10E,14Z-tetraenoate <-> O2 + 2 5-oxo-(6E,8Z,11Z,14Z)-eicosatetraenoate  (cytosol)

5577. MNXR143347_c
   H(+) + NADPH + 5-oxo-(6E,8Z,11Z,14Z)-eicosatetraenoate <-> NADP(+) + (5S)-hydroxy-(6E,8Z,11Z,14Z)-eicosatetraenoate  (cytosol)

5578. MNXR103935_c
   H(+) + 5-oxo-EPE + NADPH <-> 5-hydroxy-(6E,8Z,11Z,14Z,17Z)-eicosapentaenoate + NADP(+)  (cytosol)

5579. MNXR103927_c
   5-hydroperoxy-(6E,8Z,11Z,14Z,17Z)-eicosapentaenoate <-> 5-hydroxy-(6E,8Z,11Z,14Z,17Z)-eicosapentaenoate + H2O  (cytosol)

5580. MNXR103946_c
   H(+) + 12-hydroxyeicosatetraenoate + O2 + NADPH <-> NADP(+) + 12,20-DiHETE + H2O  (cytosol)

5581. MNXR103955_c
   S-(11-hydroxy-9-deoxy-delta12-PGD2)-glutathione + NADP(+) <-> H(+) + S-(9-deoxy-delta12-PGD2)-glutathione + NADPH  (cytosol)

5582. MNXR103982_c
   H(+) + CoA-18-COOH-16E-dinor-LTE5 + NADPH <-> NADP(+) + CoA-18-COOH-15E-dinor-LTE4  (cytosol)

5583. MNXR103986_c
   H(+) + 12-Oxo-20-carboxy-leukotriene B4 + NADPH <-> 12-oxo-10,11-dihydro-20-COOH-LTB4 + NADP(+)  (cytosol)

5584. MNXR103987_c
   3 H(+) + W-carboxy leukotriene B4 + NADPH <-> 20-COOH-10,11-dihydro-LTB4 + NADP(+)  (cytosol)

5585. MNXR103905_c
   H(+) + 10,11-dihydro-20-trihydroxy-leukotriene B4 <-> 20-COOH-10,11-dihydro-LTB4 + H2O  (cytosol)

5586. MNXR104007_c
   H(+) + all-trans-retinol + NADPH <-> all-trans-13,14-dihydroretinol + NADP(+)  (cytosol)

5587. MNXR110862_c
   all-trans-retinol + Reduced acceptor <-> all-trans-13,14-dihydroretinol + Acceptor  (cytosol)

5588. MNXR114978_c
   all-trans-retinol + a reduced unknown two electron carrier <-> all-trans-13,14-dihydroretinol + Acceptor  (cytosol)

5589. MNXR189426_c
   all-trans-retinol + AH2 <-> A + all-trans-13,14-dihydroretinol  (cytosol)

5590. MNXR126957_c
   AH2 + O2 + alpha-Linolenoyl-CoA <-> (6Z,9Z,12Z,15Z)-octadecatetraenoyl-CoA + A + 2 H2O  (cytosol)

5591. MNXR104602_c
   (6Z,9Z,12Z,15Z)-octadecatetraenoyl-CoA + (R)-carnitine <-> CoA + Stearidonyl carnitine  (cytosol)

5592. MNXR119776_c
   H(+) + (6Z,9Z,12Z,15Z)-octadecatetraenoyl-CoA + malonyl-CoA <-> CO2 + CoA + (8Z,11Z,14Z,17Z)-3-oxoicosatetraenoyl-CoA  (cytosol)

5593. MNXR119778_c
   NAD(P)+ + (3R)-hydroxy-(8Z,11Z,14Z,17Z)-eicosatetraenoyl-CoA <-> NAD(P)H + (8Z,11Z,14Z,17Z)-3-oxoicosatetraenoyl-CoA  (cytosol)

5594. MNXR116546_c
   NAD(P)+ + L-1-piperideine-6-carboxylate + 2 H2O <-> NAD(P)H + L-2-aminoadipate  (cytosol)

5595. MNXR116773_c
   5-guanidino-2-oxopentanoate + NAD(P)H + NH4(+) <-> NAD(P)+ + L-arginine + H2O  (cytosol)

5596. MNXR116849_c
   NAD(P)+ + xylitol <-> NAD(P)H + aldehydo-D-xylose  (cytosol)

5597. MNXR116980_c
   NAD(P)+ + 2'-aminobiphenyl-2,3-diol <-> NAD(P)H + 9H-carbazole + O2  (cytosol)

5598. MNXR116981_c
   NAD(P)+ + formaldehyde + theobromine + H2O <-> NAD(P)H + caffeine + O2  (cytosol)

5599. MNXR116982_c
   NAD(P)+ + 7-methylxanthine + formaldehyde + H2O <-> NAD(P)H + O2 + theobromine  (cytosol)

5600. MNXR116983_c
   NAD(P)+ + 7-methylxanthine + formaldehyde + H2O <-> NAD(P)H + O2 + 1,7-dimethylxanthine  (cytosol)

5601. MNXR116984_c
   NAD(P)+ + xanthine + formaldehyde + H2O <-> NAD(P)H + 7-methylxanthine + O2  (cytosol)

5602. MNXR117098_c
   NAD(P)+ + an n-alkanal <-> NAD(P)H + (2E)-fatty aldehyde  (cytosol)

5603. MNXR117105_c
   NAD(P)+ + a long-chain fatty aldehyde + a soluble [acyl-carrier protein] <-> NAD(P)H + a long-chain fatty acyl-[acyl-carrier protein]  (cytosol)

5604. MNXR117106_c
   NAD(P)+ + octadecanal + a soluble [acyl-carrier protein] <-> NAD(P)H + a stearoyl-[acp]  (cytosol)

5605. MNXR117107_c
   NAD(P)+ + glycerol <-> NAD(P)H + dihydroxyacetone  (cytosol)

5606. MNXR117108_c
   NAD(P)+ + glycerol <-> NAD(P)H + glyceraldehyde  (cytosol)

5607. MNXR117156_c
   aminopyrrolnitrin + NAD(P)H + 2 O2 <-> NAD(P)+ + pyrrolnitrin + 2 H2O  (cytosol)

5608. MNXR117279_c
   apo-4'-lycopenal + NAD(P)+ + H2O <-> apo-4'-lycopenoate + NADPH  (cytosol)

5609. MNXR117280_c
   apo-4'-lycopenoate <-> neurosporaxanthin  (cytosol)

5610. MNXR113187_c
   2 H(+) + NADH + neurosporaxanthin <-> 4'-apo-beta-carotenal + NAD(+) + H2O  (cytosol)

5611. MNXR113186_c
   3-methyl-2-butenal + 4'-apo-beta-carotenal <-> torulene + O2  (cytosol)

5612. MNXR113843_c
   all-trans-3,4-didehydrolycopene <-> torulene  (cytosol)

5613. MNXR122185_c
   4-ketotorulene + H2O <-> torulene + O2  (cytosol)

5614. MNXR177124_c
   4-ketotorulene + Acceptor + H2O <-> a reduced unknown two electron carrier + torulene + O2  (cytosol)

5615. MNXR114954_c
   (25R)-3alpha,7alpha,12alpha-trihydroxy-5beta-cholestan-26-oyl-CoA + Acceptor + H2O <-> (24R,25R)-3alpha,7alpha,12alpha,24-tetrahydroxy-5beta-cholestan-26-oyl-CoA + a reduced unknown two electron carrier  (cytosol)

5616. MNXR105377_c
   3alpha,7alpha,12alpha-trihydroxy-5beta-cholest-24-en-26-oyl-CoA + H2O <-> 4 H(+) + (24R,25R)-3alpha,7alpha,12alpha,24-tetrahydroxy-5beta-cholestan-26-oyl-CoA  (cytosol)

5617. MNXR109137_c
   (24R,25R)-3alpha,7alpha,12alpha,24-tetrahydroxy-5beta-cholestan-26-oyl-CoA <-> (24E)-3alpha,7alpha,12alpha-trihydroxy-5beta-cholest-24-en-26-oyl-CoA + H2O  (cytosol)

5618. MNXR112241_c
   Reduced acceptor + (24E)-3alpha,7alpha,12alpha-trihydroxy-5beta-cholest-24-en-26-oyl-CoA <-> (25S)-3alpha,7alpha,12alpha-trihydroxy-5beta-cholestan-26-oyl-CoA + Acceptor  (cytosol)

5619. MNXR112240_c
   (25R)-3alpha,7alpha,12alpha-trihydroxy-5beta-cholestan-26-oyl-CoA <-> (25S)-3alpha,7alpha,12alpha-trihydroxy-5beta-cholestan-26-oyl-CoA  (cytosol)

5620. MNXR122995_c
   (25S)-3alpha,7alpha,12alpha-trihydroxy-5beta-cholestan-26-oyl-CoA + Acceptor <-> (24E)-3alpha,7alpha,12alpha-trihydroxy-5beta-cholest-24-en-26-oyl-CoA + a reduced unknown two electron carrier  (cytosol)

5621. MNXR137917_c
   AH2 + (24E)-3alpha,7alpha,12alpha-trihydroxy-5beta-cholest-24-en-26-oyl-CoA <-> (25S)-3alpha,7alpha,12alpha-trihydroxy-5beta-cholestan-26-oyl-CoA + A  (cytosol)

5622. MNXR158427_c
   4 H(+) + (25S)-3alpha,7alpha,12alpha-trihydroxy-5beta-cholestan-26-oyl-CoA + O2 <-> 3alpha,7alpha,12alpha-trihydroxy-5beta-cholest-24-en-26-oyl-CoA + H2O2  (cytosol)

5623. MNXR105369_c
   4 H(+) + (25R)-3alpha,7alpha,12alpha-trihydroxy-5beta-cholestan-26-oyl-CoA + O2 <-> 3alpha,7alpha,12alpha-trihydroxy-5beta-cholest-24-en-26-oyl-CoA + H2O2  (cytosol)

5624. MNXR95390_c
   6 H(+) + (25S)-3alpha,7alpha,12alpha-trihydroxy-5beta-cholestan-26-oyl-CoA + FADH2 + O2 <-> 3alpha,7alpha,12alpha-trihydroxy-5beta-cholest-24-en-26-oyl-CoA + FAD + 2 H2O  (cytosol)

5625. MNXR168930_c
   (25S)-3alpha,7alpha,12alpha-trihydroxy-5beta-cholestan-26-oyl-CoA + O2 <-> (24E)-3alpha,7alpha,12alpha-trihydroxy-5beta-cholest-24-en-26-oyl-CoA + H2O2  (cytosol)

5626. MNXR148829_c
   6 H(+) + FADH2 + (24E)-3alpha,7alpha,12alpha-trihydroxy-5beta-cholest-24-en-26-oyl-CoA <-> FAD + 3alpha,7alpha,12alpha-Trihydroxy-5beta-cholestanoyl-CoA  (cytosol)

5627. MNXR148809_c
   diphosphate + AMP + 3alpha,7alpha,12alpha-Trihydroxy-5beta-cholestanoyl-CoA <-> 4 H(+) + ATP + CoA + (25R)-3alpha,7alpha,12alpha-trihydroxy-5beta-cholestan-26-oate  (cytosol)

5628. MNXR108215_c
   2 H(+) + NADH + (25R)-3alpha,7alpha,12alpha-trihydroxy-5beta-cholestan-26-oate <-> (25R)-3alpha,7alpha,12alpha-trihydroxy-5beta-cholestan-26-al + NAD(+) + H2O  (cytosol)

5629. MNXR112260_c
   2 an oxidized adrenodoxin + (25R)-3alpha,7alpha,12alpha-trihydroxy-5beta-cholestan-26-oate + H2O <-> (25R)-3alpha,7alpha,12alpha-trihydroxy-5beta-cholestan-26-al + O2 + 2 a reduced adrenodoxin  (cytosol)

5630. MNXR151516_c
   H(+) + NADH + (25R)-3alpha,7alpha,12alpha-trihydroxy-5beta-cholestan-26-al <-> (25R)-5beta-cholestane-3alpha,7alpha,12alpha,26-tetrol + NAD(+)  (cytosol)

5631. MNXR158455_c
   H(+) + 7alpha,12alpha,26-trihydroxy-5beta-cholestan-3-one + NADPH <-> (25R)-5beta-cholestane-3alpha,7alpha,12alpha,26-tetrol + NADP(+)  (cytosol)

5632. MNXR165661_c
   2 reduced + 5beta-cholestane-3alpha,7alpha,12alpha-triol + O2 <-> 2 oxidized + (25R)-5beta-cholestane-3alpha,7alpha,12alpha,26-tetrol + H2O  (cytosol)

5633. MNXR165496_c
   2 reduced + corticosterone + O2 <-> 2 oxidized + 18-hydroxycorticosterone + H2O  (cytosol)

5634. MNXR165747_c
   an 11beta-hydroxysteroid + 2 oxidized + H2O <-> 2 reduced + O2 + a steroid  (cytosol)

5635. MNXR166099_c
   2 reduced + calcidiol + O2 <-> 2 oxidized + calcitriol + H2O  (cytosol)

5636. MNXR166381_c
   2 reduced + calcitriol + O2 <-> 2 oxidized + calcitetrol + H2O  (cytosol)

5637. MNXR166382_c
   2 reduced + calcidiol + O2 <-> 2 oxidized + secalciferol + H2O  (cytosol)

5638. MNXR166383_c
   2 reduced + calcitetrol + O2 <-> 2 oxidized + (1S)-1,25-dihydroxy-24-oxocalciol + 2 H2O  (cytosol)

5639. MNXR166384_c
   2 reduced + O2 + (1S)-1,25-dihydroxy-24-oxocalciol <-> 2 oxidized + (1S)-1,23,25-trihydroxy-24-oxocalciol + H2O  (cytosol)

5640. MNXR166385_c
   2 reduced + (1S)-1,23-dihydroxy-24,25,26,27-tetranorcalciol + O2 <-> 2 oxidized + (1S)-1-hydroxy-23-oxo-24,25,26,27-tetranorcalciol + 2 H2O  (cytosol)

5641. MNXR166386_c
   calcitroate + 2 oxidized + H2O <-> 2 reduced + (1S)-1-hydroxy-23-oxo-24,25,26,27-tetranorcalciol + O2  (cytosol)

5642. MNXR166962_c
   2 reduced + cholesterol + O2 <-> 2 oxidized + 22R-hydroxycholesterol + H2O  (cytosol)

5643. MNXR166963_c
   2 reduced + O2 + 22R-hydroxycholesterol <-> 2 oxidized + (20R,22R)-20,22-dihydroxycholesterol + H2O  (cytosol)

5644. MNXR166964_c
   2 reduced + (20R,22R)-20,22-dihydroxycholesterol + O2 <-> 2 oxidized + pregnenolone + 4-methylpentanal + 2 H2O  (cytosol)

5645. MNXR166984_c
   2 reduced + (25R)-3alpha,7alpha,12alpha-trihydroxy-5beta-cholestan-26-al + O2 <-> 2 oxidized + (25R)-3alpha,7alpha,12alpha-trihydroxy-5beta-cholestan-26-oate + H2O  (cytosol)

5646. MNXR166985_c
   6 reduced + 5beta-cholestane-3alpha,7alpha,12alpha-triol + 3 O2 <-> 6 oxidized + (25R)-3alpha,7alpha,12alpha-trihydroxy-5beta-cholestan-26-oate + 4 H2O  (cytosol)

5647. MNXR167090_c
   6 reduced + cholesterol + 3 O2 <-> 6 oxidized + pregnenolone + 4-methylpentanal + 4 H2O  (cytosol)

5648. MNXR167767_c
   2 reduced + (25R)-5beta-cholestane-3alpha,7alpha,12alpha,26-tetrol + O2 <-> 2 oxidized + (25R)-3alpha,7alpha,12alpha-trihydroxy-5beta-cholestan-26-al + 2 H2O  (cytosol)

5649. MNXR168158_c
   2 reduced + NADP(+) <-> 2 oxidized + NADPH  (cytosol)

5650. MNXR168634_c
   2 reduced + (25R)-3beta-hydroxy-5-cholesten-26-al + O2 <-> 2 oxidized + (25R)-3beta-hydroxy-5-cholestenoate + H2O  (cytosol)

5651. MNXR168802_c
   2 reduced + (25R)-cholest-5-ene-3beta,26-diol + O2 <-> 2 oxidized + (25R)-3beta-hydroxy-5-cholesten-26-al + 2 H2O  (cytosol)

5652. MNXR168803_c
   2 reduced + 11-deoxycortisol + O2 <-> 2 oxidized + cortisol + H2O  (cytosol)

5653. MNXR168804_c
   2 reduced + 21-hydroxyprogesterone + O2 <-> 2 oxidized + corticosterone + H2O  (cytosol)

5654. MNXR168867_c
   2 reduced + cholesterol + O2 <-> 2 oxidized + (25R)-cholest-5-ene-3beta,26-diol + H2O  (cytosol)

5655. MNXR168874_c
   2 reduced + 4beta-hydroxycholesterol + O2 <-> 2 oxidized + (25R)-4beta,26-dihydroxycholesterol + H2O  (cytosol)

5656. MNXR168875_c
   2 reduced + (25R)-4beta,26-dihydroxycholesterol + O2 <-> 2 oxidized + (25R)-3beta,4beta-dihydroxycholest-5-en-26-al + 2 H2O  (cytosol)

5657. MNXR168876_c
   2 reduced + (25R)-3beta,4beta-dihydroxycholest-5-en-26-al + O2 <-> 2 oxidized + (25R)-3beta,4beta-dihydroxycholest-5-en-26-oate + H2O  (cytosol)

5658. MNXR168909_c
   2 reduced + calciol + O2 <-> 2 oxidized + calcidiol + H2O  (cytosol)

5659. MNXR168910_c
   2 reduced + alfacalcidol + O2 <-> 2 oxidized + calcitriol + H2O  (cytosol)

5660. MNXR168915_c
   2 reduced + calcidiol + O2 <-> 2 oxidized + (23S)-23,25-dihydroxycalciol + H2O  (cytosol)

5661. MNXR169043_c
   2 reduced + 3beta-hydroxycholest-5-en-7-one + O2 <-> 2 oxidized + (25R)-3beta,26-dihydroxycholest-5-en-7-one + H2O  (cytosol)

5662. MNXR169051_c
   2 reduced + (25R)-3beta,26-dihydroxycholest-5-en-7-one + O2 <-> 2 oxidized + (25R)-3beta-hydroxycholest-5-en-7-one-26-al + 2 H2O  (cytosol)

5663. MNXR169052_c
   2 reduced + (25R)-3beta-hydroxycholest-5-en-7-one-26-al + O2 <-> 2 oxidized + (25R)-3beta-hydroxycholest-5-en-7-one-26-oate + H2O  (cytosol)

5664. MNXR169324_c
   2 reduced + 25-hydroxyvitamin D2 + O2 <-> 2 oxidized + 1alpha,25-dihydroxyvitamin D2 + H2O  (cytosol)

5665. MNXR169326_c
   2 reduced + secalciferol + O2 <-> 2 oxidized + calcitetrol + H2O  (cytosol)

5666. MNXR169327_c
   2 reduced + 25-hydroxy-24-oxocalciol + O2 <-> 2 oxidized + (1S)-1,25-dihydroxy-24-oxocalciol + H2O  (cytosol)

5667. MNXR169340_c
   2 reduced + calcitriol + O2 <-> 2 oxidized + 1alpha,23S,25-trihydroxycholecalciferol + H2O  (cytosol)

5668. MNXR169341_c
   2 reduced + secalciferol + O2 <-> 2 oxidized + 25-hydroxy-24-oxocalciol + 2 H2O  (cytosol)

5669. MNXR169342_c
   2 reduced + 20S-hydroxycholecalciferol + O2 <-> 2 oxidized + 20S,24R-dihydroxycholecalciferol + H2O  (cytosol)

5670. MNXR169343_c
   2 reduced + 20S-hydroxycholecalciferol + O2 <-> 2 oxidized + 20S,24S-dihydroxycholecalciferol + H2O  (cytosol)

5671. MNXR169344_c
   2 reduced + 20S-hydroxycholecalciferol + O2 <-> 2 oxidized + 20S,25-dihydroxycholecalciferol + H2O  (cytosol)

5672. MNXR169350_c
   2 reduced + 25-hydroxy-24-oxocalciol + O2 <-> 2 oxidized + 23S,25-dihydroxy-24-oxocholecalciferol + H2O  (cytosol)

5673. MNXR169369_c
   2 reduced + 20S,23-dihydroxycholecalciferol + O2 <-> 2 oxidized + 20S,23,24-trihydroxycholecalciferol + H2O  (cytosol)

5674. MNXR169370_c
   2 reduced + 20S,23-dihydroxycholecalciferol + O2 <-> 2 oxidized + 20S,23,25-trihydroxycholecalciferol + H2O  (cytosol)

5675. MNXR169476_c
   2 reduced + all-trans-retinol + O2 <-> 2 oxidized + all-trans-3,4-didehydroretinol + 2 H2O  (cytosol)

5676. MNXR169478_c
   2 reduced + all-trans-retinol + O2 <-> 2 oxidized + all-trans-4-hydroxyretinol + H2O  (cytosol)

5677. MNXR169555_c
   2 reduced + 18-hydroxycorticosterone + O2 <-> 2 oxidized + aldosterone + 2 H2O  (cytosol)

5678. MNXR170144_c
   2 reduced + cholestanol + O2 <-> 2 oxidized + (25R)-26-hydroxycholestanol + H2O  (cytosol)

5679. MNXR194451_c
   2 reduced + all-trans-retinol + O2 <-> 2 oxidized + all-trans-3-hydroxyretinol + H2O  (cytosol)

5680. MNXR108057_c
   an oxidized adrenodoxin + aldosterone + 2 H2O <-> 18-hydroxycorticosterone + O2 + a reduced adrenodoxin  (cytosol)

5681. MNXR108056_c
   2 an oxidized adrenodoxin + 18-hydroxycorticosterone + H2O <-> corticosterone + O2 + 2 a reduced adrenodoxin  (cytosol)

5682. MNXR108472_c
   H(+) + NADH + 11-dehydrocorticosterone <-> corticosterone + NAD(+)  (cytosol)

5683. MNXR108475_c
   H(+) + corticosterone + NADPH <-> 5beta-dihydrocorticosterone + NADP(+)  (cytosol)

5684. MNXR109154_c
   H(+) + NADH + 5beta-dihydrocorticosterone <-> Tetrahydrocorticosterone + NAD(+)  (cytosol)

5685. MNXR109156_c
   H(+) + 3alpha,21-Dihydroxy-5beta-pregnane-11,20-dione + NADPH <-> NADP(+) + Tetrahydrocorticosterone  (cytosol)

5686. MNXR104044_c
   H(+) + L-selenomethionine + O2 + NADPH <-> NADP(+) + Selenomethionine Se-oxide + H2O  (cytosol)

5687. MNXR104048_c
   Benzo[a]pyrene-2,3-oxide + NADP(+) + H2O <-> H(+) + benzo[a]pyrene + O2 + NADPH  (cytosol)

5688. MNXR110787_c
   H(+) + benzo[a]pyrene + O2 + NADPH <-> NADP(+) + Benzo[a]pyrene-9,10-oxide + H2O  (cytosol)

5689. MNXR104052_c
   H(+) + O2 + NADPH + 7,12-dimethyltetraphene <-> NADP(+) + 1a,11b-Dihydro-4,9-dimethylbenz[a]anthra[3,4-b]oxirene + H2O  (cytosol)

5690. MNXR104054_c
   H(+) + trans-3,4-Dihydro-3,4-dihydroxy-7,12-dimethylbenz[a]anthracene + O2 + NADPH <-> (1aalpha,2beta,3alpha,11calpha)-1a,2,3,11c-Tetrahydro-6,11-dimethylbenzo[6,7]phenanthro[3,4-b]oxirene-2,3-diol + NADP(+) + H2O  (cytosol)

5691. MNXR104055_c
   Dibenzo[a,l]pyrene-11,12-epoxide + NADP(+) + H2O <-> H(+) + dibenzo[a,l]pyrene + O2 + NADPH  (cytosol)

5692. MNXR104057_c
   Dibenzo[a,l]pyrene-11,12-diol + O2 + NADPH <-> Dibenzo[a,l]pyrene-11,12-diol-13,14-epoxide + NADP(+) + H2O  (cytosol)

5693. MNXR104278_c
   D-sorbitol 6-phosphate + NADP(+) <-> Sorbose 1-phosphate + NADPH  (cytosol)

5694. MNXR104313_c
   L-alanine + NADP(+) + hydrogenselenide <-> L-selenocysteine + NADPH  (cytosol)

5695. MNXR109229_c
   Selenocystine <-> 2 L-selenocysteine  (cytosol)

5696. MNXR109230_c
   3-selenino-L-alanine <-> L-selenocysteine  (cytosol)

5697. MNXR109231_c
   L-selenocysteine <-> Se-Propenylselenocysteine Se-oxide  (cytosol)

5698. MNXR113772_c
   H(+) + Se-methyl-L-selenocysteine + L-methionine <-> S-methyl-L-methionine + L-selenocysteine  (cytosol)

5699. MNXR118977_c
   sulfonopine + NADP(+) + H2O <-> H(+) + pyruvate + S-methyl-L-methionine + NADPH  (cytosol)

5700. MNXR106474_c
   (3S)-citramalate <-> pyruvate + acetate  (cytosol)

5701. MNXR106487_c
   acetyl-CoA + oxaloacetate <-> malonyl-CoA + pyruvate  (cytosol)

5702. MNXR103807_c
   H(+) + (5Z,8Z,11Z,14Z)-eicosatetraenoyl-CoA + malonyl-CoA <-> CO2 + CoA + 3-oxo-docosa-7,10,13,16-all-cis-tetraenoyl-CoA  (cytosol)

5703. MNXR103812_c
   H(+) + malonyl-CoA + (9Z,12Z)-octadecadienoyl-CoA <-> CO2 + CoA + 3-oxoeicosa-cis,cis-11,14-dienoyl-CoA  (cytosol)

5704. MNXR103821_c
   H(+) + (8Z,11Z,14Z,17Z)-eicosatetraenoyl-CoA + malonyl-CoA <-> CO2 + CoA + 3-oxo-docosa-10,13,16,19-all-cis-tetraenoyl-CoA  (cytosol)

5705. MNXR105343_c
   O-malonyl-L-carnitine + CoA <-> H(+) + (R)-carnitine + malonyl-CoA  (cytosol)

5706. MNXR100616_c
   hexacosanoyl-CoA + (R)-carnitine <-> CoA + Hexacosanoyl Carnitine  (cytosol)

5707. MNXR100686_c
   heptadecanoyl-CoA + (R)-carnitine <-> CoA + O-heptadecanoylcarnitine  (cytosol)

5708. MNXR101063_c
   tetracosanoyl-CoA + (R)-carnitine <-> CoA + Lignoceryl carnitine  (cytosol)

5709. MNXR101101_c
   (R)-carnitine + (9Z,12Z)-octadecadienoyl-CoA <-> CoA + O-linoelaidylcarnitine  (cytosol)

5710. MNXR101105_c
   (R)-carnitine + (9Z,12Z)-octadecadienoyl-CoA <-> CoA + O-linoleyl-L-carnitine  (cytosol)

5711. MNXR101108_c
   (9Z,12Z,15Z)-octadecatrienoyl-CoA + (R)-carnitine <-> CoA + Alpha-linolenyl carnitine  (cytosol)

5712. MNXR102022_c
   (15Z)-tetracosenoyl-CoA + (R)-carnitine <-> CoA + Nervonyl carnitine  (cytosol)

5713. MNXR102139_c
   (R)-carnitine + Vaccenyl coenzyme A <-> 4 H(+) + CoA + CAR(18:1(11E))  (cytosol)

5714. MNXR160148_c
   (R)-carnitine + (11Z)-octadecenoyl-CoA <-> CoA + CAR(18:1(11E))  (cytosol)

5715. MNXR103323_c
   (R)-carnitine + pentadecanoyl-CoA <-> CoA + Pendtadenoyl carnitine  (cytosol)

5716. MNXR104785_c
   (9Z,12Z,15Z,18Z,21Z)-tetracosapentaenoyl-CoA + (R)-carnitine <-> CoA + Tetracosapentaenoyl carnitine  (cytosol)

5717. MNXR104789_c
   (6Z,9Z,12Z,15Z,18Z)-tetracosapentaenoyl-CoA + (R)-carnitine <-> CoA + Tetracosapentaenoyl carnitine  (cytosol)

5718. MNXR104793_c
   (9Z,12Z,15Z,18Z)-tetracosatetraenoyl-CoA + (R)-carnitine <-> CoA + Tetracosatetraenoyl carnitine  (cytosol)

5719. MNXR104903_c
   (5Z,8Z,11Z,14Z,17Z)-eicosapentaenoyl-CoA + (R)-carnitine <-> CoA + Timnodonyl carnitine  (cytosol)

5720. MNXR105178_c
   (R)-carnitine + Vaccenyl coenzyme A <-> 4 H(+) + CoA + Vaccenyl carnitine  (cytosol)

5721. MNXR107231_c
   (R)-carnitine + NH4(+) <-> (R)-carnitinamide + H2O  (cytosol)

5722. MNXR115668_c
   (R)-carnitine + a long-chain fatty acid <-> an O-(long-chain-acyl)-L-carnitine + H2O  (cytosol)

5723. MNXR123077_c
   (R)-carnitine + a long-chain fatty acyl-CoA <-> CoA + an O-(long-chain-acyl)-L-carnitine  (cytosol)

5724. MNXR115748_c
   (S)-carnitine <-> (R)-carnitine  (cytosol)

5725. MNXR116018_c
   (R)-carnitine + ATP + CoA <-> diphosphate + AMP + (R)-carnitinyl-CoA  (cytosol)

5726. MNXR135757_c
   (R)-carnitine + ATP + CoA <-> ADP + (R)-carnitinyl-CoA + phosphate  (cytosol)

5727. MNXR144615_c
   (R)-carnitine + crotonobetainyl-CoA <-> Crotono-betaine + (R)-carnitinyl-CoA  (cytosol)

5728. MNXR144616_c
   ATP + Crotono-betaine + CoA <-> ADP + crotonobetainyl-CoA + phosphate  (cytosol)

5729. MNXR115786_c
   a reduced electron-transfer flavoprotein + crotonobetainyl-CoA <-> an oxidized electron-transfer flavoprotein + gamma-butyrobetainyl-CoA  (cytosol)

5730. MNXR114988_c
   a reduced electron-transfer flavoprotein + methylamine + formaldehyde <-> an oxidized electron-transfer flavoprotein + dimethylamine + H2O  (cytosol)

5731. MNXR114989_c
   trimethylamine + an oxidized electron-transfer flavoprotein + H2O <-> a reduced electron-transfer flavoprotein + formaldehyde + dimethylamine  (cytosol)

5732. MNXR115026_c
   (2E)-2-methylbut-2-enoyl-CoA + a reduced electron-transfer flavoprotein <-> (2S)-2-methylbutanoyl-CoA + an oxidized electron-transfer flavoprotein  (cytosol)

5733. MNXR108003_c
   (2S)-2-methylbutanoyl-CoA <-> branched-chain fatty acid  (cytosol)

5734. MNXR107650_c
   2-methylpropanoyl-CoA <-> branched-chain fatty acid  (cytosol)

5735. MNXR108655_c
   3-methylbutanoyl-CoA <-> branched-chain fatty acid  (cytosol)

5736. MNXR115025_c
   (2E)-2-methylbut-2-enoyl-CoA + a reduced unknown two electron carrier <-> (2S)-2-methylbutanoyl-CoA + Acceptor  (cytosol)

5737. MNXR116046_c
   an [apo BCAA dehydrogenase E2 protein] N6-S-[2-methylbutanoyl]dihydrolipoyl-L-lysine + CoA <-> (2S)-2-methylbutanoyl-CoA + an [apo BCAA dehydrogenase E2 protein] N6-dihydrolipoyl-L-lysine  (cytosol)

5738. MNXR119090_c
   (2S)-2-methylbutanoyl-CoA + H2O <-> H(+) + CoA + 2-methylbutanoate  (cytosol)

5739. MNXR122763_c
   pseudoisoeugenol + 2-methylbutanoate <-> Thellungianin G  (cytosol)

5740. MNXR168819_c
   diphosphate + (2S)-2-methylbutanoyl-CoA + AMP <-> ATP + CoA + 2-methylbutanoate  (cytosol)

5741. MNXR176997_c
   (S)-3-methyl-2-oxopentanoate <-> CO2 + 2-methylbutanoate  (cytosol)

5742. MNXR193418_c
   2-methylbutanoyl phosphate + ADP <-> ATP + 2-methylbutanoate  (cytosol)

5743. MNXR121027_c
   (2S)-2-methylbutanoyl-CoA + Acceptor <-> 2-methyl-3-butenoyl-CoA + a reduced unknown two electron carrier  (cytosol)

5744. MNXR121026_c
   2-glutathionyl-2-methylbut-3-enoate + ATP + a reduced unknown two electron carrier + CoA <-> 2-methyl-3-butenoyl-CoA + ADP + glutathione + Acceptor + phosphate  (cytosol)

5745. MNXR103961_c
   2 H(+) + prostaglandin A1 + glutathione <-> S-(PGA1)-glutathione  (cytosol)

5746. MNXR103989_c
   urocanate + glutathione <-> S-[2-carboxy-1-(1H-imidazol-4-yl)ethyl]glutathione  (cytosol)

5747. MNXR104319_c
   Glutathiolselenolate + glutathione + NADP(+) <-> NADPH + Selenodiglutathione  (cytosol)

5748. MNXR146400_c
   selenite + 4 glutathione <-> glutathione disulfide + Selenodiglutathione + 3 H2O  (cytosol)

5749. MNXR106398_c
   2 glutathione + O2 <-> glutathione disulfide + H2O2  (cytosol)

5750. MNXR106828_c
   2 glutathione + L-cystine <-> glutathione disulfide + 2 cysteine  (cytosol)

5751. MNXR106829_c
   2 L-homocysteine + glutathione disulfide <-> 2 glutathione + L,L-homocystine  (cytosol)

5752. MNXR104320_c
   Glutathiolselenolate + NADPH <-> glutathione + NADP(+) + hydrogenselenide  (cytosol)

5753. MNXR104357_c
   H(+) + formate + glutathione <-> S-formylglutathione + H2O  (cytosol)

5754. MNXR110840_c
   H(+) + NADPH + S-formylglutathione <-> NADP(+) + S-(hydroxymethyl)glutathione  (cytosol)

5755. MNXR104378_c
   H(+) + 3-dehydroshikimate + NADPH <-> NADP(+) + shikimate  (cytosol)

5756. MNXR104443_c
   H(+) + 3-sulfopyruvate + NADPH <-> NADP(+) + (S)-3-sulfolactate  (cytosol)

5757. MNXR104922_c
   ubiquinol-10 + NADP(+) <-> H(+) + NADPH + ubiquinone-10  (cytosol)

5758. MNXR105135_c
   NADP(+) + Uroporphyrin I <-> Uroporphyrinogen I + NADPH  (cytosol)

5759. MNXR146710_c
   hydroxymethylbilane <-> Uroporphyrinogen I + H2O  (cytosol)

5760. MNXR146716_c
   4 CO2 + coproporphyrinogen I <-> Uroporphyrinogen I  (cytosol)